KBase model GCF_000153485.2: Riboflavin metabolism
Organism: Psychroflexus torquis ATCC 700755
9 reactions and 5 genes.
The model file names no subsystems; reactions are grouped by the subsystem or pathway that their identifiers have in BiGG, VMH, KEGG or MetaCyc, so a group may be only a fragment of its pathway.

1. D-ribulose 5-phosphate formate-lyase (L-3,4-dihydroxybutan-2-one 4-phosphate-forming) (rxn05040_c0), EC 4.1.99.12
   D-Ribulose5-phosphate -> Formate + H+ + 3-4-dihydroxy-2-butanone4-phosphate  (cytosol)
   Genes: P700755_RS16465

2. 5-amino-6-(D-ribitylamino)uracil butanedionetransferase (rxn03080_c0), EC 2.5.1.78
   4--1-D-Ribitylamino-5-aminouracil + 3-4-dihydroxy-2-butanone4-phosphate <-> 2 H2O + Phosphate + H+ + 6-7-Dimethyl-8--1-D-ribityllumazine  (cytosol)
   Genes: P700755_RS15670

3. 6,7-Dimethyl-8-(1-D-ribityl)lumazine:6,7-dimethyl-8-(1-D-ribityl)lumazine 2,3-butanediyltransferase (rxn00048_c0), EC 2.5.1.9
   H+ + 2 6-7-Dimethyl-8--1-D-ribityllumazine -> Riboflavin + 4--1-D-Ribitylamino-5-aminouracil  (cytosol)
   Genes: P700755_RS10110

4. ATP:riboflavin 5'-phosphotransferase (rxn00392_c0), EC 2.7.1.26
   ATP + Riboflavin <-> ADP + FMN + H+  (cytosol)
   Genes: P700755_RS06980

5. ATP:FMN adenylyltransferase (rxn00122_c0), EC 2.7.7.2
   ATP + FMN -> PPi + FAD  (cytosol)
   Genes: P700755_RS06980

6. GTP 7,8-8,9-dihydrolase (diphosphate-forming) (rxn00300_c0), EC 3.5.4.25
   3 H2O + GTP -> PPi + Formate + 3 H+ + 2,5-Diamino-6-(5'-phosphoribosylamino)-4-pyrimidineone  (cytosol)
   Genes: P700755_RS16465

7. 2,5-Diamino-6-hydroxy-4-(5-phosphoribosylamino)-pyrimidine 2-aminohydrolase (rxn02475_c0), EC 3.5.4.26
   H2O + H+ + 2,5-Diamino-6-(5'-phosphoribosylamino)-4-pyrimidineone -> NH3 + 5-Amino-6--5-phosphoribosylaminouracil  (cytosol)
   Genes: P700755_RS02705

8. 5-amino-6-(5-phosphoribitylamino)uracil:NADP+ 1'-oxidoreductase (rxn02474_c0), EC 1.1.1.193
   NADP + 5-Amino-6--5-phosphoribitylaminouracil <-> NADPH + H+ + 5-Amino-6--5-phosphoribosylaminouracil  (cytosol)
   Genes: P700755_RS02705

9. pyrimidine phosphatase (rxn05039_c0), EC 3.1.3.-, 3.1.3.104
   H2O + 5-Amino-6--5-phosphoribitylaminouracil -> Phosphate + 4--1-D-Ribitylamino-5-aminouracil  (cytosol)